One subsystem of AGORA2 Aeromonas hydrophila 187, a genome-scale metabolic model of Aeromonas hydrophila 187, version 2.01: 6 reactions and 6 genes.

- CMP-N-acetyl-beta-neuraminate(2-) + alpha-N-acetylneuraminosyl-(2->3)-beta-D-galactosyl-(1->4)-beta-D-glucosylceramide(1-) <=> CMP + GD3 + H+ in the cytosol. CMP-N-acetylneuraminate:alpha-N-acetylneuraminyl-2,3-beta-D-galactoside alpha-2,8-N-acetylneuraminyltransferase, encoded by F880_RS0121800.
- alpha-N-Acetylneuraminyl-2,3-beta-D-galactosyl-R + CMP-N-acetyl-beta-neuraminate(2-) <=> alpha-N-Acetylneuraminyl-2,8-alpha-N-acetylneuraminyl-2,3-beta-D- galactosyl-R + CMP + H+ in the cytosol. CMP-N-acetylneuraminate:alpha-N-acetylneuraminyl-2,3-beta-D-galactoside alpha-2,8-N-acetylneuraminyltransferase, encoded by F880_RS0121800.
- N-acetylneuraminate + GT1b <=> GQ1 + H2O in the cytosol. Acylneuraminyl hydrolase, encoded by F880_RS0115985 or F880_RS0102590.
- N-acetylneuraminate + D-galactosyl-N-acylsphingosine + H+ <=> N-Acetylneuraminyl-Galactosylceramide + H2O in the cytosol. Acylneuraminyl hydrolase, encoded by F880_RS0115985 or F880_RS0102590.
- ganglioside GM1 + H2O <=> N-Acetyl-D-galactosaminyl-1,4-beta-N-acetylneuraminyl-2,3-alpha-D- galactosyl-1,4-beta-D-glucosylceramide + D-Galactose in the cytosol. D-Galactosyl-N-acetyl-D-galactosaminyl-(N-acetylneuraminyl)-D- galactosyl-D-glucosylceramide galactohydrolase, encoded by F880_RS0101035.
- D-Galactosyl-1,4-beta-D-glucosyl-R + UDP-D-galactose(2-) <=> D-Galactosyl-1,3-beta-D-galactosyl-1,4-beta-D-glucosyl-R + H+ + UDP in the cytosol. UDP-alpha-D-galactose:D-galactosyl-(1->4)-beta-D-glucosyl-R 3-beta-galactosyltransferase, encoded by F880_RS0106600 or WP_017781885.1.

Genes: F880_RS0121800, F880_RS0115985, F880_RS0102590, F880_RS0101035, F880_RS0106600, WP_017781885.1

Subsystem: N-glycan degradation